AGORA2 Pseudomonas fragi F1794: Purine catabolism
Organism: Pseudomonas fragi F1794
13 reactions and 14 genes.
Reactions are grouped by the subsystem they have in other AGORA2 strains.

1. 5aizc decarboxylase, EC 4.1.1.21
   5-amino-1-(5-phospho-D-ribosyl)imidazole-4-carboxylate + H+ → 5-amino-1-(5-phospho-D-ribosyl)imidazole + CO2  (cytoplasm)
   Genes: (CJU80_RS03980 and CJU80_RS03975) or CJU80_RS03980 or CJU80_RS03975

2. Adenosine Deaminase, EC 3.5.4.4
   Adenosine + H2O + H+ → Inosine + Ammonium  (cytoplasm)
   Genes: CJU80_RS24040

3. Purine-Nucleoside Phosphorylase (Inosine), EC 2.4.2.1, 2.4.2.15
   Inosine + phosphate ⇌ Hypoxanthine + alpha-D-Ribose 1-phosphate  (cytoplasm)
   Genes: CJU80_RS02955

4. Purine-Nucleoside Phosphorylase (Deoxyinosine), EC 2.4.2.1, 2.4.2.4
   Deoxyinosine + phosphate ⇌ 2-Deoxy-D-ribose 1-phosphate + Hypoxanthine  (cytoplasm)
   Genes: CJU80_RS02955

5. Purine-Nucleoside Phosphorylase (Deoxyadenosine), EC 2.4.2.1
   2-deoxyadenosine + phosphate ⇌ 2-Deoxy-D-ribose 1-phosphate + Adenine  (cytoplasm)
   Genes: CJU80_RS02955

6. Purine-Nucleoside Phosphorylase (Deoxyguanosine), EC 2.4.2.1, 2.4.2.4
   Deoxyguanosine + phosphate ⇌ 2-Deoxy-D-ribose 1-phosphate + Guanine  (cytoplasm)
   Genes: CJU80_RS02955

7. Guanine Deaminase, EC 3.5.4.3
   Guanine + H2O + H+ → Ammonium + Xanthine  (cytoplasm)
   Genes: CJU80_RS05365 or CJU80_RS15045

8. xanthine phosphoribosyltransferase, EC 2.4.2.22, 2.4.2.8
   5-Phospho-alpha-D-ribose 1-diphosphate + Xanthine → Diphosphate + Xanthosine 5-phosphate  (cytoplasm)
   Genes: CJU80_RS07000 or CJU80_RS02690

9. Xanthine:NAD+ Oxidoreductase, EC 1.17.1.4
   H2O + NAD+ + Xanthine → H+ + NADH + Urate  (cytoplasm)
   Genes: CJU80_RS15030 and CJU80_RS15030 and CJU80_RS15035

10. Purine-Nucleoside Phosphorylase (Guanosine), EC 2.4.2.1, 2.4.2.15
   Guanosine + phosphate ⇌ Guanine + alpha-D-Ribose 1-phosphate  (cytoplasm)
   Genes: CJU80_RS02955

11. adenosine hydrolase, EC 3.2.2.8
   Adenosine + H2O → Adenine + D-ribose  (cytoplasm)
   Genes: CJU80_RS10840

12. Allantoate amidinohydrolase, EC 3.5.3.4
   allantoate + H2O ⇌ (-)-Ureidoglycolate + Urea  (cytoplasm)
   Genes: CJU80_RS21425

13. 5-Nucleotidase (IMP), EC 3.1.3.5, 3.1.3.99
   H2O + IMP → Inosine + phosphate  (cytoplasm)
   Genes: CJU80_RS16245 or CJU80_RS04485

Genes: CJU80_RS03980, CJU80_RS03975, CJU80_RS24040, CJU80_RS10840, CJU80_RS21425, CJU80_RS05365, CJU80_RS15045, CJU80_RS16245, CJU80_RS04485, CJU80_RS02955, CJU80_RS07000, CJU80_RS02690, CJU80_RS15030, CJU80_RS15035